AGORA2 Acinetobacter radioresistens TG02010: Transport, periplasmatic
Organism: Acinetobacter radioresistens TG02010
240 reactions.

- 2-Hydroxyphenylacetate [extracellular space] <=> 2-Hydroxyphenylacetate [periplasm]. 2-Hydroxyphenylacetate diffusion extracellular to periplasm, no gene assigned.
- 2-Hydroxyphenylacetate [periplasm] + H+ [periplasm] <=> 2-Hydroxyphenylacetate [cytosol] + H+ [cytosol]. 2-Hydroxyphenylacetate transport in via proton symport reversible, periplasmatic, no gene assigned.
- 4-Aminobutanoate [extracellular space] <=> 4-Aminobutanoate [periplasm]. 4-Aminobutanoate diffusion extracellular to periplasm, no gene assigned.
- 4-Aminobutanoate [periplasm] + H+ [periplasm] <=> 4-Aminobutanoate [cytosol] + H+ [cytosol]. Transport of 4-Aminobutyrate  via Proton Symport, Reversible, periplasmatic, no gene assigned.
- 7-Aminoclonazepam [extracellular space] <=> 7-Aminoclonazepam [periplasm]. 7-Aminoclonazepam diffusion extracellular to periplasm, no gene assigned.
- 7-Aminoclonazepam [periplasm] <=> 7-Aminoclonazepam [cytosol]. 7-Aminoclonazepam transport, reversible, hypothetical reaction, periplasmatic, no gene assigned.
- Acetoacetate [extracellular space] <=> Acetoacetate [periplasm]. acetoacetate diffusion extracellular to periplasm, no gene assigned.
- Acetoacetate [periplasm] + H+ [periplasm] <=> Acetoacetate [cytosol] + H+ [cytosol]. Acetoacetate Transport via Proton Symport, periplasmatic, no gene assigned.
- Acetaldehyde [extracellular space] <=> Acetaldehyde [periplasm]. acetaldehyde diffusion extracellular to periplasm, no gene assigned.
- Acetaldehyde [periplasm] <=> Acetaldehyde [cytosol]. Acetaldehyde Reversible Transport, periplasmatic, no gene assigned.
- Acetate [extracellular space] <=> Acetate [periplasm]. acetate diffusion extracellular to periplasm, no gene assigned.
- Acetate [periplasm] <=> Acetate [cytosol]. acetate transporter, periplasmatic, no gene assigned.
- L-alanyl-L-aspartate [extracellular space] <=> L-alanyl-L-aspartate [periplasm]. L-alanyl-L-aspartate diffusion extracellular to periplasm, no gene assigned.
- L-alanyl-L-aspartate [periplasm] + ATP [cytosol] + H2O [cytosol] => ADP [cytosol] + L-alanyl-L-aspartate [cytosol] + H+ [cytosol] + phosphate [cytosol]. L-alanyl-L-aspartate transport via ABC system, periplasmatic, no gene assigned.
- L-alanyl-L-glutamine [extracellular space] <=> L-alanyl-L-glutamine [periplasm]. L-alanyl-L-glutamine diffusion extracellular to periplasm, no gene assigned.
- L-alanyl-L-glutamine [periplasm] + ATP [cytosol] + H2O [cytosol] => ADP [cytosol] + L-alanyl-L-glutamine [cytosol] + H+ [cytosol] + phosphate [cytosol]. L-alanyl-L-glutamine transport via ABC system, periplasmatic, no gene assigned.
- L-alanyl-L-glutamate [extracellular space] <=> L-alanyl-L-glutamate [periplasm]. L-alanyl-L-glutamate diffusion extracellular to periplasm, no gene assigned.
- L-alanyl-L-glutamate [periplasm] + ATP [cytosol] + H2O [cytosol] => ADP [cytosol] + L-alanyl-L-glutamate [cytosol] + H+ [cytosol] + phosphate [cytosol]. L-alanyl-L-glutamate transport via ABC system, periplasmatic, no gene assigned.
- L-alanylglycine [extracellular space] <=> L-alanylglycine [periplasm]. L-alanylglycine diffusion extracellular to periplasm, no gene assigned.
- L-alanylglycine [periplasm] + ATP [cytosol] + H2O [cytosol] => ADP [cytosol] + L-alanylglycine [cytosol] + H+ [cytosol] + phosphate [cytosol]. L-alanylglycine transport via ABC system, periplasmatic, no gene assigned.
- L-alanyl-L-histidine [extracellular space] <=> L-alanyl-L-histidine [periplasm]. L-alanyl-L-histidine diffusion extracellular to periplasm, no gene assigned.
- L-alanyl-L-histidine [periplasm] + ATP [cytosol] + H2O [cytosol] => ADP [cytosol] + L-alanyl-L-histidine [cytosol] + H+ [cytosol] + phosphate [cytosol]. L-alanyl-L-histidine transport via ABC system, periplasmatic, no gene assigned.
- L-alanyl-L-leucine [extracellular space] <=> L-alanyl-L-leucine [periplasm]. L-alanyl-L-leucine diffusion extracellular to periplasm, no gene assigned.
- L-alanyl-L-leucine [periplasm] + ATP [cytosol] + H2O [cytosol] => ADP [cytosol] + L-alanyl-L-leucine [cytosol] + H+ [cytosol] + phosphate [cytosol]. L-alanyl-L-leucine transport via ABC system, periplasmatic, no gene assigned.
- L-alanyl-L-threonine [extracellular space] <=> L-alanyl-L-threonine [periplasm]. L-alanyl-L-threonine diffusion extracellular to periplasm, no gene assigned.
- L-alanyl-L-threonine [periplasm] + ATP [cytosol] + H2O [cytosol] => ADP [cytosol] + L-alanyl-L-threonine [cytosol] + H+ [cytosol] + phosphate [cytosol]. L-alanyl-L-threonine transport via ABC system, periplasmatic, no gene assigned.
- D-alanine [extracellular space] <=> D-alanine [periplasm]. D-alanine diffusion extracellular to periplasm, no gene assigned.
- D-alanine [periplasm] + H+ [periplasm] <=> D-alanine [cytosol] + H+ [cytosol]. D-Alanine Transport via Proton Symport, periplasmatic, no gene assigned.
- L-alanine [extracellular space] <=> L-alanine [periplasm]. L-alanine diffusion extracellular to periplasm, no gene assigned.
- L-alanine [periplasm] <=> L-alanine [cytosol]. Transport of Alanine via Pat4, periplasmatic, no gene assigned.
- Allantoin [extracellular space] <=> Allantoin [periplasm]. Allantoin diffusion extracellular to periplasm, no gene assigned.
- Allantoin [periplasm] + H+ [periplasm] <=> Allantoin [cytosol] + H+ [cytosol]. Allatoin transport in via proton symport, periplasmatic, no gene assigned.
- 7-Amino Nitrozepam [extracellular space] <=> 7-Amino Nitrozepam [periplasm]. 7-Amino Nitrozepam diffusion extracellular to periplasm, no gene assigned.
- 7-Amino Nitrozepam [periplasm] <=> 7-Amino Nitrozepam [cytosol]. 7-Amino Nitrozepam transport, reversible, hypothetical reaction, periplasmatic, no gene assigned.
- L-asparagine [extracellular space] <=> L-asparagine [periplasm]. L-asparagine diffusion extracellular to periplasm, no gene assigned.
- L-asparagine [periplasm] + H+ [periplasm] <=> L-asparagine [cytosol] + H+ [cytosol]. L-asparagine reversible transport via proton symport, periplasmatic, no gene assigned.
- L-aspartate [extracellular space] <=> L-aspartate [periplasm]. L-aspartate diffusion extracellular to periplasm, no gene assigned.
- L-aspartate [periplasm] + ATP [cytosol] + H2O [cytosol] => ADP [cytosol] + L-aspartate [cytosol] + H+ [cytosol] + phosphate [cytosol]. L-aspartate transport via ABC system, periplasmatic (EC 3.6.3.21), no gene assigned.
- butanesulfonate [extracellular space] <=> butanesulfonate [periplasm]. butanesulfonate diffusion extracellular to periplasm, no gene assigned.
- ATP [cytosol] + butanesulfonate [periplasm] + H2O [cytosol] => ADP [cytosol] + butanesulfonate [cytosol] + H+ [cytosol] + phosphate [cytosol]. butanesulfonate transport via ABC system, periplasmatic, no gene assigned.
- Butyrate [extracellular space] <=> Butyrate [periplasm]. butyrate diffusion extracellular to periplasm, no gene assigned.
- Butyrate [periplasm] + H+ [periplasm] <=> Butyrate [cytosol] + H+ [cytosol]. Butyrate Transport via Proton Symport, Reversible, periplasmatic, no gene assigned.
- calcium(2+) [extracellular space] <=> calcium(2+) [periplasm]. calcium(2+) diffusion extracellular to periplasm (EC 3.6.3.8), no gene assigned.
- calcium(2+) [periplasm] + H+ [cytosol] => calcium(2+) [cytosol] + H+ [periplasm]. Calcium transport via proton antiport, irreversible, periplasmatic, no gene assigned.
- ATP [cytosol] + Cadmium [cytosol] + H2O [cytosol] => ADP [cytosol] + Cadmium [periplasm] + H+ [cytosol] + phosphate [cytosol]. cadmium transport out via ABC system, periplasmatic, no gene assigned.
- Cadmium [cytosol] + H+ [periplasm] + potassium [periplasm] <=> Cadmium [periplasm] + H+ [cytosol] + potassium [cytosol]. cadmium transport out via antiport, reversible, periplasmatic, no gene assigned.
- Cadmium [extracellular space] <=> Cadmium [periplasm]. Cadmium diffusion extracellular to periplasm, no gene assigned.
- potassium [periplasm] <=> potassium [cytosol]. potassium transport via uniport reversible (facilitated diffusion), periplasmatic, no gene assigned.
- H+ [periplasm] + potassium [cytosol] => H+ [cytosol] + potassium [periplasm]. potassium proton antiporter irreversible, periplasmatic, no gene assigned.
- potassium [extracellular space] <=> potassium [periplasm]. potassium diffusion extracellular to periplasm, no gene assigned.
- H+ [periplasm] + potassium [periplasm] + Zinc [cytosol] <=> H+ [cytosol] + potassium [cytosol] + Zinc [periplasm]. ZN2t4, periplasmatic, no gene assigned.
- Zinc [extracellular space] <=> Zinc [periplasm]. Zinc diffusion extracellular to periplasm, no gene assigned.
- ATP [cytosol] + H2O [cytosol] + Zinc [periplasm] => ADP [cytosol] + H+ [cytosol] + phosphate [cytosol] + Zinc [cytosol]. zinc transport via ABC system, periplasmatic (EC 3.6.3.5), no gene assigned.
- L-cysteinylglycine [extracellular space] <=> L-cysteinylglycine [periplasm]. L-cysteinylglycine diffusion extracellular to periplasm, no gene assigned.
- ATP [cytosol] + L-cysteinylglycine [periplasm] + H2O [cytosol] => ADP [cytosol] + L-cysteinylglycine [cytosol] + H+ [cytosol] + phosphate [cytosol]. L-cysteinylglycine transport via ABC system, periplasmatic, no gene assigned.
- Chloramphenicol [extracellular space] <=> Chloramphenicol [periplasm]. Chloramphenicol diffusion extracellular to periplasm, no gene assigned.
- Chloramphenicol [periplasm] <=> Chloramphenicol [cytosol]. Chloramphenicol transport, reversible, hypothetical reaction, periplasmatic, no gene assigned.
- Choline [extracellular space] <=> Choline [periplasm]. Choline diffusion extracellular to periplasm, no gene assigned.
- Choline [periplasm] + H+ [periplasm] <=> Choline [cytosol] + H+ [cytosol]. choline transport via proton symport, reversible, periplasmatic, no gene assigned.
- Chloride [extracellular space] <=> Chloride [periplasm]. Chloride diffusion extracellular to periplasm, no gene assigned.
- Chloride [periplasm] <=> Chloride [cytosol]. Major Facilitator(MFS) TCDB:2.A.1.14.6, periplasmatic, no gene assigned.
- CO2 [extracellular space] <=> CO2 [periplasm]. carbon dioxide diffusion extracellular to periplasm, no gene assigned.
- CO2 [periplasm] <=> CO2 [cytosol]. CO2 Transporter via Diffusion, periplasmatic, no gene assigned.
- Co2+ [extracellular space] <=> Co2+ [periplasm]. Co2+ diffusion extracellular to periplasm, no gene assigned.
- Co2+ [cytosol] <=> Co2+ [periplasm]. cobalt transport in/out via permease (no H+), periplasmatic, no gene assigned.
- Cu2+ [extracellular space] <=> Cu2+ [periplasm]. Cu2+ diffusion extracellular to periplasm, no gene assigned.
- ATP [cytosol] + Cu2+ [periplasm] + H2O [cytosol] => ADP [cytosol] + Cu2+ [cytosol] + H+ [cytosol] + phosphate [cytosol]. Copper transport via ABC system, periplasmatic, no gene assigned.
- ATP [cytosol] + Cu2+ [cytosol] + H2O [cytosol] => ADP [cytosol] + Cu2+ [periplasm] + H+ [cytosol] + phosphate [cytosol]. Copper export via ATPase, periplasmatic, no gene assigned.
- Clonazepam [extracellular space] <=> Clonazepam [periplasm]. Clonazepam diffusion extracellular to periplasm, no gene assigned.
- Clonazepam [periplasm] <=> Clonazepam [cytosol]. Clonazepam transport, reversible, hypothetical reaction, periplasmatic, no gene assigned.
- Ethanolamine [extracellular space] <=> Ethanolamine [periplasm]. etha[c] diffusion extracellular to periplasm, no gene assigned.
- Ethanolamine [periplasm] + H+ [periplasm] => Ethanolamine [cytosol] + H+ [cytosol]. Ethanolamine transport in via proton symport, periplasmatic, no gene assigned.
- ethanesulfonate [extracellular space] <=> ethanesulfonate [periplasm]. ethanesulfonate diffusion extracellular to periplasm, no gene assigned.
- ATP [cytosol] + ethanesulfonate [periplasm] + H2O [cytosol] => ADP [cytosol] + ethanesulfonate [cytosol] + H+ [cytosol] + phosphate [cytosol]. ethanesulfonate transport via ABC system, periplasmatic, no gene assigned.
- Ethanol [extracellular space] <=> Ethanol [periplasm]. ethanol diffusion extracellular to periplasm, no gene assigned.
- Ethanol [periplasm] + H+ [periplasm] <=> Ethanol [cytosol] + H+ [cytosol]. ethanol reversible transport via proton symport, periplasmatic, no gene assigned.
- Fe2+ [extracellular space] <=> Fe2+ [periplasm]. Fe2+ diffusion extracellular to periplasm, no gene assigned.
- ATP [cytosol] + Fe2+ [periplasm] + H2O [cytosol] => ADP [cytosol] + Fe2+ [cytosol] + H+ [cytosol] + phosphate [cytosol]. iron (II) transport via ABC system, periplasmatic, no gene assigned.
- Fe3+ [extracellular space] <=> Fe3+ [periplasm]. Fe3+ diffusion extracellular to periplasm, no gene assigned.
- ATP [cytosol] + Fe3+ [periplasm] + H2O [cytosol] => ADP [cytosol] + Fe3+ [cytosol] + H+ [cytosol] + phosphate [cytosol]. iron (III) transport via ABC system, periplasmatic (EC 3.6.3.30), no gene assigned.
- Ferrichrome [extracellular space] <=> Ferrichrome [periplasm]. Ferrichrome diffusion extracellular to periplasm, no gene assigned.
- ATP [cytosol] + Ferrichrome [periplasm] + H2O [cytosol] => ADP [cytosol] + Ferrichrome [cytosol] + H+ [cytosol] + phosphate [cytosol]. Ferrichrome transport via ABC module, periplasmatic (EC 3.6.3.34), no gene assigned.
- Fumarate [extracellular space] <=> Fumarate [periplasm]. Fumarate diffusion extracellular to periplasm, no gene assigned.
- Fumarate [periplasm] + H+ [periplasm] <=> Fumarate [cytosol] + H+ [cytosol]. fumarate reversible transport via symport, periplasmatic, no gene assigned.
- D-gluconate [extracellular space] <=> D-gluconate [periplasm]. D-gluconate diffusion extracellular to periplasm, no gene assigned.
- D-glucose [extracellular space] <=> D-glucose [periplasm]. D-glucose diffusion extracellular to periplasm, no gene assigned.
- L-glutamine [extracellular space] <=> L-glutamine [periplasm]. L-glutamine diffusion extracellular to periplasm, no gene assigned.
- L-glutamine [periplasm] + H+ [periplasm] <=> L-glutamine [cytosol] + H+ [cytosol]. L-glutamine reversible transport via proton symport, periplasmatic, no gene assigned.
- L-glutamate [extracellular space] <=> L-glutamate [periplasm]. L-glutamate diffusion extracellular to periplasm, no gene assigned.
- ATP [cytosol] + L-glutamate [periplasm] + H2O [cytosol] => ADP [cytosol] + L-glutamate [cytosol] + H+ [cytosol] + phosphate [cytosol]. L-glutamate transport via ABC system, periplasmatic (EC 3.6.3.21), no gene assigned.
- L-glutamate [periplasm] + H+ [periplasm] <=> L-glutamate [cytosol] + H+ [cytosol]. L-glutamate transport via proton symport, reversible, periplasmatic, no gene assigned.
- L-glutamate [periplasm] + Sodium [periplasm] <=> L-glutamate [cytosol] + Sodium [cytosol]. Na+/glutamate symport (reversible), periplasmatic, no gene assigned.
- Glycyl-L-asparagine [extracellular space] <=> Glycyl-L-asparagine [periplasm]. Glycyl-L-asparagine diffusion extracellular to periplasm, no gene assigned.
- ATP [cytosol] + Glycyl-L-asparagine [periplasm] + H2O [cytosol] => ADP [cytosol] + Glycyl-L-asparagine [cytosol] + H+ [cytosol] + phosphate [cytosol]. Glycyl-L-asparagine transport via ABC system, periplasmatic, no gene assigned.
- Glycyl-L-aspartate [extracellular space] <=> Glycyl-L-aspartate [periplasm]. Glycyl-L-aspartate diffusion extracellular to periplasm, no gene assigned.
- ATP [cytosol] + Glycyl-L-aspartate [periplasm] + H2O [cytosol] => ADP [cytosol] + Glycyl-L-aspartate [cytosol] + H+ [cytosol] + phosphate [cytosol]. Glycyl-L-aspartate transport via ABC system, periplasmatic, no gene assigned.
- Gly-Cys [extracellular space] <=> Gly-Cys [periplasm]. Gly-Cys diffusion extracellular to periplasm, no gene assigned.
- ATP [cytosol] + Gly-Cys [periplasm] + H2O [cytosol] => ADP [cytosol] + Gly-Cys [cytosol] + H+ [cytosol] + phosphate [cytosol]. Gly-Cys ABC transporter, periplasmatic, no gene assigned.
- Glycyl-L-glutamine [extracellular space] <=> Glycyl-L-glutamine [periplasm]. Glycyl-L-glutamine diffusion extracellular to periplasm, no gene assigned.
- ATP [cytosol] + Glycyl-L-glutamine [periplasm] + H2O [cytosol] => ADP [cytosol] + Glycyl-L-glutamine [cytosol] + H+ [cytosol] + phosphate [cytosol]. Glycyl-L-glutamine transport via ABC system, periplasmatic, no gene assigned.
- Glycyl-L-glutamate [extracellular space] <=> Glycyl-L-glutamate [periplasm]. Glycyl-L-glutamate diffusion extracellular to periplasm, no gene assigned.
- ATP [cytosol] + Glycyl-L-glutamate [periplasm] + H2O [cytosol] => ADP [cytosol] + Glycyl-L-glutamate [cytosol] + H+ [cytosol] + phosphate [cytosol]. Glycyl-L-glutamate transport via ABC system, periplasmatic, no gene assigned.
- Glycylleucine [extracellular space] <=> Glycylleucine [periplasm]. Glycylleucine diffusion extracellular to periplasm, no gene assigned.
- Glycylleucine [periplasm] + H+ [periplasm] => Glycylleucine [cytosol] + H+ [cytosol]. Transport of Glycylleucine by the Apical Pept1 Amino Acid Transporters, periplasmatic, no gene assigned.
- Glycyl-L-methionine [extracellular space] <=> Glycyl-L-methionine [periplasm]. Glycyl-L-methionine diffusion extracellular to periplasm, no gene assigned.
- ATP [cytosol] + Glycyl-L-methionine [periplasm] + H2O [cytosol] => ADP [cytosol] + Glycyl-L-methionine [cytosol] + H+ [cytosol] + phosphate [cytosol]. Glycyl-L-methionine transport via ABC system, periplasmatic, no gene assigned.
- Glycylphenylalanine [extracellular space] <=> Glycylphenylalanine [periplasm]. Glycylphenylalanine diffusion extracellular to periplasm, no gene assigned.
- ATP [cytosol] + Glycylphenylalanine [periplasm] + H2O [cytosol] => ADP [cytosol] + Glycylphenylalanine [cytosol] + H+ [cytosol] + phosphate [cytosol]. Glycyl-L-phenylalanine transport via ABC system, periplasmatic, no gene assigned.
- Glycylproline [extracellular space] <=> Glycylproline [periplasm]. Glycylproline diffusion extracellular to periplasm, no gene assigned.
- ATP [cytosol] + Glycylproline [periplasm] + H2O [cytosol] => ADP [cytosol] + Glycylproline [cytosol] + H+ [cytosol] + phosphate [cytosol]. Glycyl-L-proline transport via ABC system, periplasmatic, no gene assigned.
- Glycyl-L-tyrosine [extracellular space] <=> Glycyl-L-tyrosine [periplasm]. Glycyl-L-tyrosine diffusion extracellular to periplasm, no gene assigned.
- ATP [cytosol] + Glycyl-L-tyrosine [periplasm] + H2O [cytosol] => ADP [cytosol] + Glycyl-L-tyrosine [cytosol] + H+ [cytosol] + phosphate [cytosol]. Glycyl-L-tyrosine transport via ABC system, periplasmatic, no gene assigned.
- Glycine [extracellular space] <=> Glycine [periplasm]. Glycine diffusion extracellular to periplasm, no gene assigned.
- Glycine [periplasm] + H+ [periplasm] <=> Glycine [cytosol] + H+ [cytosol]. Glycine Reversible Transport via Proton Symport, periplasmatic, no gene assigned.
- H2O [extracellular space] <=> H2O [periplasm]. Water diffusion extracellular to periplasm, no gene assigned.
- H2O [periplasm] <=> H2O [cytosol]. H2O Transport via Diffusion, periplasmatic, no gene assigned.
- Malonate [extracellular space] <=> Malonate [periplasm]. Malonate diffusion extracellular to periplasm, no gene assigned.
- Malonate [periplasm] + Sodium [periplasm] <=> Malonate [cytosol] + Sodium [cytosol]. Transport of malonate [extraorganism-cytosol](secondary symport), periplasmatic, no gene assigned.
- Hexadecanoate (n-C16:0) [extracellular space] <=> Hexadecanoate (n-C16:0) [periplasm]. Hexadecanoate (n-C16:0) diffusion extracellular to periplasm, no gene assigned.
- H+ [periplasm] + Hexadecanoate (n-C16:0) [periplasm] => H+ [cytosol] + Hexadecanoate (n-C16:0) [cytosol]. Hexadecanoate transport via proton symport, periplasmatic, no gene assigned.
- hexanesulfonate [extracellular space] <=> hexanesulfonate [periplasm]. hexanesulfonate diffusion extracellular to periplasm, no gene assigned.
- ATP [cytosol] + H2O [cytosol] + hexanesulfonate [periplasm] => ADP [cytosol] + H+ [cytosol] + hexanesulfonate [cytosol] + phosphate [cytosol]. hexanesulfonate transport via ABC system, periplasmatic, no gene assigned.
- ATP [cytosol] + H2O [cytosol] + Hg2+ [cytosol] => ADP [cytosol] + H+ [cytosol] + Hg2+ [periplasm] + phosphate [cytosol]. Mercury (Hg+2) ABC transporter, periplasmatic, no gene assigned.
- Hg2+ [extracellular space] <=> Hg2+ [periplasm]. Hg2+ diffusion extracellular to periplasm, no gene assigned.
- L-histidine [extracellular space] <=> L-histidine [periplasm]. L-histidine diffusion extracellular to periplasm, no gene assigned.
- H+ [periplasm] + L-histidine [periplasm] <=> H+ [cytosol] + L-histidine [cytosol]. L-histidine reversible transport via proton symport, periplasmatic, no gene assigned.
- Hypoxanthine [extracellular space] <=> Hypoxanthine [periplasm]. Hypoxanthine diffusion extracellular to periplasm, no gene assigned.
- Hypoxanthine [periplasm] <=> Hypoxanthine [cytosol]. Hypoxanthine Transport, periplasmatic, no gene assigned.
- H+ [extracellular space] <=> H+ [periplasm]. proton diffusion extracellular to periplasm, no gene assigned.
- L-isoleucine [extracellular space] <=> L-isoleucine [periplasm]. L-isoleucine diffusion extracellular to periplasm, no gene assigned.
- H+ [periplasm] + L-isoleucine [periplasm] <=> H+ [cytosol] + L-isoleucine [cytosol]. L-isoleucine reversible transport via proton symport, periplasmatic, no gene assigned.
- L-isoleucine [periplasm] + Sodium [periplasm] => L-isoleucine [cytosol] + Sodium [cytosol]. Transport of L-Isoleucine  via Sodium Symport, periplasmatic, no gene assigned.
- Isethionic acid [extracellular space] <=> Isethionic acid [periplasm]. Isethionic acid diffusion extracellular to periplasm, no gene assigned.
- ATP [cytosol] + H2O [cytosol] + Isethionic acid [periplasm] => ADP [cytosol] + H+ [cytosol] + Isethionic acid [cytosol] + phosphate [cytosol]. isethionate transport via ABC system, periplasmatic, no gene assigned.
- D-lactate [extracellular space] <=> D-lactate [periplasm]. D-lactate diffusion extracellular to periplasm, no gene assigned.
- H+ [periplasm] + D-lactate [periplasm] <=> H+ [cytosol] + D-lactate [cytosol]. D-Lactate Transport via Proton Symport, periplasmatic, no gene assigned.
- L-lactate [extracellular space] <=> L-lactate [periplasm]. L-lactate diffusion extracellular to periplasm, no gene assigned.
- H+ [periplasm] + L-lactate [periplasm] <=> H+ [cytosol] + L-lactate [cytosol]. L-Lactate Reversible Transport via Proton Symport, periplasmatic, no gene assigned.
- L-cysteate(1-) [extracellular space] <=> L-cysteate(1-) [periplasm]. L-cysteate(1-) diffusion extracellular to periplasm, no gene assigned.
- L-cysteate(1-) [periplasm] + ATP [cytosol] + H2O [cytosol] => L-cysteate(1-) [cytosol] + ADP [cytosol] + H+ [cytosol] + phosphate [cytosol]. L-cysteate transport via ABC system, periplasmatic, no gene assigned.
- L-leucine [extracellular space] <=> L-leucine [periplasm]. L-leucine diffusion extracellular to periplasm, no gene assigned.
- H+ [periplasm] + L-leucine [periplasm] <=> H+ [cytosol] + L-leucine [cytosol]. L-leucine reversible transport via proton symport, periplasmatic, no gene assigned.
- L-leucine [periplasm] + Sodium [periplasm] => L-leucine [cytosol] + Sodium [cytosol]. Transport of L-Leucine via Sodium Symport, periplasmatic, no gene assigned.
- L-lysine [extracellular space] <=> L-lysine [periplasm]. L-lysine diffusion extracellular to periplasm, no gene assigned.
- H+ [periplasm] + L-lysine [cytosol] => H+ [cytosol] + L-lysine [periplasm]. L-lysine transport out via proton antiport (cytoplasm to extracellular), periplasmatic, no gene assigned.
- L-malate [extracellular space] <=> L-malate [periplasm]. (S)-malate(2-) diffusion extracellular to periplasm, no gene assigned.
- H+ [periplasm] + L-malate [periplasm] <=> H+ [cytosol] + L-malate [cytosol]. L-malate reversible transport via proton symport, periplasmatic, no gene assigned.
- methanol [extracellular space] <=> methanol [periplasm]. methanol diffusion extracellular to periplasm, no gene assigned.
- methanol [periplasm] <=> methanol [cytosol]. Methanol Diffusion, periplasmatic, no gene assigned.
- L-methionyl-L-alanine [extracellular space] <=> L-methionyl-L-alanine [periplasm]. L-methionyl-L-alanine diffusion extracellular to periplasm, no gene assigned.
- ATP [cytosol] + H2O [cytosol] + L-methionyl-L-alanine [periplasm] => ADP [cytosol] + H+ [cytosol] + L-methionyl-L-alanine [cytosol] + phosphate [cytosol]. L-methionyl-L-alanine transport via ABC system, periplasmatic, no gene assigned.
- L-methionine-R-sulfoxide [extracellular space] <=> L-methionine-R-sulfoxide [periplasm]. L-methionine-R-sulfoxide diffusion extracellular to periplasm, no gene assigned.
- ATP [cytosol] + H2O [cytosol] + L-methionine-R-sulfoxide [periplasm] => ADP [cytosol] + H+ [cytosol] + L-methionine-R-sulfoxide [cytosol] + phosphate [cytosol]. L-methionine R-oxide transport via ABC system, periplasmatic, no gene assigned.
- L-Methionine Sulfoxide [extracellular space] <=> L-Methionine Sulfoxide [periplasm]. L-Methionine Sulfoxide diffusion extracellular to periplasm, no gene assigned.
- ATP [cytosol] + H2O [cytosol] + L-Methionine Sulfoxide [periplasm] => ADP [cytosol] + H+ [cytosol] + L-Methionine Sulfoxide [cytosol] + phosphate [cytosol]. L-methionine S-oxide transport via ABC system, periplasmatic, no gene assigned.
- D-Methionine [extracellular space] <=> D-Methionine [periplasm]. D-Methionine diffusion extracellular to periplasm, no gene assigned.
- ATP [cytosol] + H2O [cytosol] + D-Methionine [periplasm] => ADP [cytosol] + H+ [cytosol] + D-Methionine [cytosol] + phosphate [cytosol]. D-methionine transport via ABC system, periplasmatic, no gene assigned.
- L-methionine [extracellular space] <=> L-methionine [periplasm]. L-methionine diffusion extracellular to periplasm, no gene assigned.
- ATP [cytosol] + H2O [cytosol] + L-methionine [periplasm] => ADP [cytosol] + H+ [cytosol] + L-methionine [cytosol] + phosphate [cytosol]. L-methionine transport via ABC system, periplasmatic, no gene assigned.
- H+ [periplasm] + L-methionine [periplasm] <=> H+ [cytosol] + L-methionine [cytosol]. L-methionine reversible transport via proton symport, periplasmatic, no gene assigned.
- magnesium [extracellular space] <=> magnesium [periplasm]. magnesium diffusion extracellular to periplasm, no gene assigned.
- ATP [cytosol] + H2O [cytosol] + magnesium [periplasm] => ADP [cytosol] + H+ [cytosol] + magnesium [cytosol] + phosphate [cytosol]. magnesium transport via ABC system, periplasmatic, no gene assigned.
- magnesium [cytosol] <=> magnesium [periplasm]. magnesium transport in/out via permease (no H+), periplasmatic, no gene assigned.
- Menaquinone 8 [cytosol] <=> Menaquinone 8 [periplasm]. Menaquinone Secretion/ Uptake (Menaquinone 8), periplasmatic, no gene assigned.
- Menaquinone 8 [extracellular space] <=> Menaquinone 8 [periplasm]. Menaquinone 8 diffusion extracellular to periplasm, no gene assigned.
- Mn2+ [extracellular space] <=> Mn2+ [periplasm]. Mn2+ diffusion extracellular to periplasm, no gene assigned.
- H+ [periplasm] + Mn2+ [periplasm] => H+ [cytosol] + Mn2+ [cytosol]. manganese transport in via proton symport, periplasmatic, no gene assigned.
- 3-(n-Morpholino)Propanesulfonic Acid [extracellular space] <=> 3-(n-Morpholino)Propanesulfonic Acid [periplasm]. 3-(n-Morpholino)Propanesulfonic Acid diffusion extracellular to periplasm, no gene assigned.
- ATP [cytosol] + H2O [cytosol] + 3-(n-Morpholino)Propanesulfonic Acid [periplasm] => ADP [cytosol] + H+ [cytosol] + 3-(n-Morpholino)Propanesulfonic Acid [cytosol] + phosphate [cytosol]. MOPS transport via ABC system, periplasmatic, no gene assigned.
- methanesulfonate [extracellular space] <=> methanesulfonate [periplasm]. methanesulfonate diffusion extracellular to periplasm, no gene assigned.
- ATP [cytosol] + H2O [cytosol] + methanesulfonate [periplasm] => ADP [cytosol] + H+ [cytosol] + methanesulfonate [cytosol] + phosphate [cytosol]. methanesulfonate transport via ABC system (periplasm), periplasmatic, no gene assigned.
- Sodium [extracellular space] <=> Sodium [periplasm]. Sodium diffusion extracellular to periplasm, no gene assigned.
- Nicotinate [extracellular space] <=> Nicotinate [periplasm]. Nicotinate diffusion extracellular to periplasm, no gene assigned.
- Nicotinate [periplasm] => Nicotinate [cytosol]. Uptake of Nicotinic Acid , periplasmatic, no gene assigned.
- Nitrosochloramphenicol [extracellular space] <=> Nitrosochloramphenicol [periplasm]. Nitrosochloramphenicol diffusion extracellular to periplasm, no gene assigned.
- Nitrosochloramphenicol [periplasm] <=> Nitrosochloramphenicol [cytosol]. Nitrosochloramphenicol transport, reversible, hypothetical reaction, periplasmatic, no gene assigned.
- Ammonium [periplasm] <=> Ammonium [cytosol]. Transport of Ammonium ion, periplasmatic, no gene assigned.
- Ammonium [extracellular space] <=> Ammonium [periplasm]. Ammonium diffusion extracellular to periplasm, no gene assigned.
- Nitrite [extracellular space] <=> Nitrite [periplasm]. Nitrite diffusion extracellular to periplasm, no gene assigned.
- Nitrate [extracellular space] <=> Nitrate [periplasm]. Nitrate diffusion extracellular to periplasm, no gene assigned.
- H+ [periplasm] + Nitrate [periplasm] => H+ [cytosol] + Nitrate [cytosol]. nitrate transport in via proton symport, periplasmatic, no gene assigned.
- Nitrite [cytosol] + Nitrate [periplasm] => Nitrite [periplasm] + Nitrate [cytosol]. nitrate transport in via nitrite antiport, periplasmatic, no gene assigned.
- Nitrazepam, Benzalin, Neozepam [extracellular space] <=> Nitrazepam, Benzalin, Neozepam [periplasm]. Nitrazepam, Benzalin, Neozepam diffusion extracellular to periplasm, no gene assigned.
- Nitrazepam, Benzalin, Neozepam [periplasm] <=> Nitrazepam, Benzalin, Neozepam [cytosol]. Nitrazepam transport, reversible, hypothetical reaction, periplasmatic, no gene assigned.
- O2 [periplasm] => O2 [cytosol]. O2 transport in via diffusion, periplasmatic, no gene assigned.
- O2 [extracellular space] <=> O2 [periplasm]. O2 diffusion extracellular to periplasm, no gene assigned.
- octadecanoate (n-C18:0) [extracellular space] <=> octadecanoate (n-C18:0) [periplasm]. octadecanoate (n-C18:0) diffusion extracellular to periplasm, no gene assigned.
- H+ [periplasm] + octadecanoate (n-C18:0) [periplasm] => H+ [cytosol] + octadecanoate (n-C18:0) [cytosol]. Octadecanoate transport via proton symport, periplasmatic, no gene assigned.
- oxalate(2-) [cytosol] => oxalate(2-) [periplasm]. Oxalate secretion by diffusion, periplasmatic, no gene assigned.
- oxalate(2-) [extracellular space] <=> oxalate(2-) [periplasm]. oxalate(2-) diffusion extracellular to periplasm, no gene assigned.
- Lead [extracellular space] <=> Lead [periplasm]. Lead diffusion extracellular to periplasm, no gene assigned.
- ATP [cytosol] + H2O [cytosol] + Lead [cytosol] => ADP [cytosol] + H+ [cytosol] + Lead [periplasm] + phosphate [cytosol]. Lead (Pb+2) ABC transporter, periplasmatic, no gene assigned.
- Protoheme [extracellular space] <=> Protoheme [periplasm]. Protoheme diffusion extracellular to periplasm, no gene assigned.
- ATP [cytosol] + H2O [cytosol] + Protoheme [periplasm] => ADP [cytosol] + H+ [cytosol] + Protoheme [cytosol] + phosphate [cytosol]. Heme transport via ABC system, periplasmatic, no gene assigned.
- L-phenylalanine [extracellular space] <=> L-phenylalanine [periplasm]. L-phenylalanine diffusion extracellular to periplasm, no gene assigned.
- H+ [periplasm] + L-phenylalanine [periplasm] <=> H+ [cytosol] + L-phenylalanine [cytosol]. L-phenylalanine reversible transport via proton symport, periplasmatic, no gene assigned.
- Pimelate [extracellular space] <=> Pimelate [periplasm]. Pimelate diffusion extracellular to periplasm, no gene assigned.
- Pimelate [periplasm] <=> Pimelate [cytosol]. pimelate transport via diffusion, reversible, periplasmatic, no gene assigned.
- ATP [cytosol] + H2O [cytosol] + phosphate [periplasm] => ADP [cytosol] + H+ [cytosol] + 2 phosphate [cytosol]. phosphate transport via ABC system, periplasmatic, no gene assigned.
- H+ [periplasm] + phosphate [periplasm] => H+ [cytosol] + phosphate [cytosol]. PIt6b irreversible, periplasmatic, no gene assigned.
- 3 Sodium [periplasm] + phosphate [periplasm] => 3 Sodium [cytosol] + phosphate [cytosol]. PIt7ir, periplasmatic, no gene assigned.
- phosphate [extracellular space] <=> phosphate [periplasm]. hydrogenphosphate diffusion extracellular to periplasm, no gene assigned.
- (R)-Pantothenate [extracellular space] <=> (R)-Pantothenate [periplasm]. (R)-Pantothenate diffusion extracellular to periplasm, no gene assigned.
- Sodium [periplasm] + (R)-Pantothenate [periplasm] => Sodium [cytosol] + (R)-Pantothenate [cytosol]. Pantothenate sodium symporter, periplasmatic, no gene assigned.
- H+ [cytosol] + Diphosphate [cytosol] => H+ [periplasm] + Diphosphate [periplasm]. Diphosphate export via proton symport, periplasmatic, no gene assigned.
- Diphosphate [extracellular space] <=> Diphosphate [periplasm]. Diphosphate diffusion extracellular to periplasm, no gene assigned.
- L-proline [extracellular space] <=> L-proline [periplasm]. L-proline diffusion extracellular to periplasm, no gene assigned.
- L-proline [periplasm] <=> L-proline [cytosol]. Transport of Proline via Pat4, periplasmatic, no gene assigned.
- H+ [periplasm] + L-proline [periplasm] => H+ [cytosol] + L-proline [cytosol]. L proline transport in via proton symport, periplasmatic, no gene assigned.
- Sodium [periplasm] + L-proline [periplasm] => Sodium [cytosol] + L-proline [cytosol]. Na+/Proline-L Symporter, periplasmatic, no gene assigned.
- D-serine [extracellular space] <=> D-serine [periplasm]. D-serine diffusion extracellular to periplasm, no gene assigned.
- H+ [periplasm] + D-serine [periplasm] <=> H+ [cytosol] + D-serine [cytosol]. d_Serine transport via proton symport, periplasmatic, no gene assigned.
- L-serine [extracellular space] <=> L-serine [periplasm]. L-serine diffusion extracellular to periplasm, no gene assigned.
- H+ [periplasm] + L-serine [periplasm] <=> H+ [cytosol] + L-serine [cytosol]. L-serine reversible transport via proton symport, periplasmatic, no gene assigned.
- sulfate [extracellular space] <=> sulfate [periplasm]. sulfate diffusion extracellular to periplasm, no gene assigned.
- H+ [periplasm] + sulfate [periplasm] <=> H+ [cytosol] + sulfate [cytosol]. sulfate transport in via proton symport, periplasmatic, no gene assigned.
- ATP [cytosol] + H2O [cytosol] + sulfate [periplasm] => ADP [cytosol] + H+ [cytosol] + phosphate [cytosol] + sulfate [cytosol]. sulfate transport via ABC system, periplasmatic (EC 3.6.3.25), no gene assigned.
- Spermidine [extracellular space] <=> Spermidine [periplasm]. Spermidine diffusion extracellular to periplasm, no gene assigned.
- ATP [cytosol] + H2O [cytosol] + Spermidine [periplasm] => ADP [cytosol] + H+ [cytosol] + phosphate [cytosol] + Spermidine [cytosol]. spermidine transport via ABC system, periplasmatic (EC 3.6.3.31), no gene assigned.
- Succinate [extracellular space] <=> Succinate [periplasm]. Succinate diffusion extracellular to periplasm, no gene assigned.
- H+ [periplasm] + Succinate [periplasm] <=> H+ [cytosol] + Succinate [cytosol]. succinate transport via proton symport, periplasmatic, no gene assigned.
- sulfoacetate [extracellular space] <=> sulfoacetate [periplasm]. sulfoacetate diffusion extracellular to periplasm, no gene assigned.
- ATP [cytosol] + H2O [cytosol] + sulfoacetate [periplasm] => ADP [cytosol] + H+ [cytosol] + phosphate [cytosol] + sulfoacetate [cytosol]. sulfoacetate transport via ABC system, periplasmatic, no gene assigned.
- Taurine [extracellular space] <=> Taurine [periplasm]. Taurine diffusion extracellular to periplasm, no gene assigned.
- ATP [cytosol] + H2O [cytosol] + Taurine [periplasm] => ADP [cytosol] + H+ [cytosol] + phosphate [cytosol] + Taurine [cytosol]. taurine transport via ABC system, periplasmatic (EC 3.6.3.36), no gene assigned.
- L-tryptophan [extracellular space] <=> L-tryptophan [periplasm]. L-tryptophan diffusion extracellular to periplasm, no gene assigned.
- H+ [periplasm] + L-tryptophan [periplasm] <=> H+ [cytosol] + L-tryptophan [cytosol]. L-tryptophan reversible transport via proton symport, periplasmatic, no gene assigned.
- thiosulfate(2-) [extracellular space] <=> thiosulfate(2-) [periplasm]. thiosulfate(2-) diffusion extracellular to periplasm, no gene assigned.
- ATP [cytosol] + H2O [cytosol] + thiosulfate(2-) [periplasm] => ADP [cytosol] + H+ [cytosol] + phosphate [cytosol] + thiosulfate(2-) [cytosol]. thiosulfate transport via ABC system, periplasmatic (EC 3.6.3.25), no gene assigned.
- tetradecanoate (n-C14:0) [extracellular space] <=> tetradecanoate (n-C14:0) [periplasm]. tetradecanoate (n-C14:0) diffusion extracellular to periplasm, no gene assigned.
- H+ [periplasm] + tetradecanoate (n-C14:0) [periplasm] => H+ [cytosol] + tetradecanoate (n-C14:0) [cytosol]. Tetradecanoate transport via proton symport, periplasmatic, no gene assigned.
- L-tyrosine [extracellular space] <=> L-tyrosine [periplasm]. L-tyrosine diffusion extracellular to periplasm, no gene assigned.
- H+ [periplasm] + L-tyrosine [periplasm] <=> H+ [cytosol] + L-tyrosine [cytosol]. L-tyrosine reversible transport via proton symport, periplasmatic, no gene assigned.
- uracil [extracellular space] <=> uracil [periplasm]. uracil diffusion extracellular to periplasm, no gene assigned.
- H+ [periplasm] + uracil [periplasm] => H+ [cytosol] + uracil [cytosol]. uracil transport in via proton symport, periplasmatic, no gene assigned.
- L-valine [extracellular space] <=> L-valine [periplasm]. L-valine diffusion extracellular to periplasm, no gene assigned.
- H+ [periplasm] + L-valine [periplasm] <=> H+ [cytosol] + L-valine [cytosol]. L-valine reversible transport via proton symport, periplasmatic, no gene assigned.
- Sodium [periplasm] + L-valine [periplasm] => Sodium [cytosol] + L-valine [cytosol]. L-Valine Transport in via Sodium Symport, periplasmatic, no gene assigned.
- Xanthine [extracellular space] <=> Xanthine [periplasm]. Xanthine diffusion extracellular to periplasm, no gene assigned.
- H+ [periplasm] + Xanthine [periplasm] => H+ [cytosol] + Xanthine [cytosol]. xanthine transport in via proton symport, periplasmatic, no gene assigned.